One subsystem of 173675.0 (lanl/friendlyNets), a genome-scale metabolic model of Sphingopyxis witflariensis: 14 reactions and 15 genes.
The model file names no subsystems; reactions are grouped by the subsystem or pathway that their identifiers have in BiGG, VMH, KEGG or MetaCyc, so a group may be only a fragment of its pathway.

reaction | equation | compartment | EC | gene rule | PMID
NAD+ phosphohydrolase | H2O + NAD → AMP + 2 H+ + Nicotinamide ribonucleotide | cytosol | 3.6.1.22, 3.6.1.9 | WP_088471994.1 | -
Nicotinamide ribonucleotide phosphohydrolase | H2O + Nicotinamide ribonucleotide → N-Ribosylnicotinamide + Phosphate | cytosol | 3.1.3.5 | WP_088473042.1 | -
ATP:N-ribosylnicotinamide 5'-phosphotransferase | ATP + N-Ribosylnicotinamide → ADP + H+ + Nicotinamide ribonucleotide | cytosol | 2.7.1.22 | WP_088472205.1 | -
Nicotinamide-D-ribonucleotide amidohydrolase | H2O + Nicotinamide ribonucleotide ⇌ NH3 + Nicotinate ribonucleotide | cytosol | 3.5.1.42 | WP_088471364.1 | -
Nicotinate D-ribonucleotide phosphohydrolase | Nicotinate ribonucleotide + H2O → Nicotinate D-ribonucleoside + Phosphate | cytosol | 3.1.3.5 | WP_088472085.1 or WP_088473230.1 or WP_088473042.1 | -
ATP:nicotinamide-nucleotide adenylyltransferase | ATP + Nicotinate ribonucleotide ⇌ Deamido-NAD + PPi | cytosol | 2.7.7.1, 2.7.7.18 | WP_088472767.1 | -
deamido-NAD+:ammonia ligase (AMP-forming) | ATP + NH3 + Deamido-NAD → NAD + PPi + AMP + 2 H+ | cytosol | 6.3.1.5, 6.3.5.1 | WP_088473676.1 | -
ATP:nicotinamide-nucleotide adenylyltransferase | ATP + Nicotinamide ribonucleotide → NAD + PPi | cytosol | 2.7.7.1, 2.7.7.18 | WP_088472767.1 | -
NADPH:NAD+ oxidoreductase (B-specific) | NAD + NADPH ⇌ NADH + NADP | cytosol | 1.6.1.1, 1.6.1.2, 1.6.1.3 | WP_088470813.1 or WP_088470817.1 or WP_088470814.1 | -
ATP:NAD+ 2'-phosphotransferase | ATP + NAD → NADP + ADP + H+ | cytosol | 2.7.1.23 | WP_088473315.1 | -
L-aspartate:oxygen oxidoreductase | O2 + L-Aspartate → H2O2 + H+ + Iminoaspartate | cytosol | 1.4.3.16 | WP_088472460.1 | -
glycerone phosphate:iminosuccinate alkyltransferase (cyclizing) | Iminoaspartate + Glycerone-phosphate → Quinolinate + 2 H2O + Phosphate | cytosol | 2.5.1.72 | WP_088474145.1 | -
Nicotinate-nucleotide:pyrophosphate phosphoribosyltransferase (carboxylating) | H+ + PRPP + Quinolinate → CO2 + PPi + Nicotinate ribonucleotide | cytosol | 2.4.2.19 | WP_088471311.1 | -
Nicotinate D-ribonucleotide:diphosphate phosphoribosyltransferase | PRPP + Niacin → PPi + Nicotinate ribonucleotide | cytosol | 2.4.2.11 | - | -

Genes: WP_088474145.1, WP_088472085.1, WP_088473230.1, WP_088473042.1, WP_088471364.1, WP_088471311.1, WP_088472767.1, WP_088471994.1, WP_088470813.1, WP_088470817.1, WP_088470814.1, WP_088472205.1, WP_088473315.1, WP_088472460.1, WP_088473676.1

Subsystem: Nicotinate and nicotinamide metabolism